De Novo Triacylglycerol Biosynthesis TG(22:2(13Z,16Z)/20:3(8Z,11Z,14Z)/20:4(8Z,11Z,14Z,17Z)) (PW147183)

Organism: Mus musculus
Category: Metabolic
Propagated by homology from PW037826

Summary
A triglyceride (TG, triacylglycerol, TAG, or triacylglyceride) is an ester derived from glycerol and three fatty acids. Triglycerides are the main constituents of body fat in humans and other animals, as well as vegetable fat. They are also present in the blood to enable the bidirectional transference of adipose fat and blood glucose from the liver, and are a major component of human skin oils. (Wikipedia) De novo biosynthesis of triglycerides is also known as the phosphatidic acid pathway, and it is mainly associated with the liver and adipose tissue. All membrane-localized enzymes are coloured dark green in the image. First, dihydroxyacetone phosphate (or glycerone phosphate) from glycolysis is used by the cytosolic enzyme glycerol-3-phosphate dehydrogenase [NAD(+)] to synthesize sn-glycerol 3-phosphate. Second, the mitochondrial outer membrane enzyme glycerol-3-phosphate acyltransferase esterifies an acyl-group to the sn-1 position of sn-glycerol 3-phosphate to form 1-acyl-sn-glycerol 3-phosphate (lysophosphatidic acid or LPA). The next three steps are localized to the endoplasmic reticulum membrane. The enzyme 1-acyl-sn-glycerol-3-phosphate acyltransferase converts LPA into phosphatidic acid (1,2-diacyl-sn-glycerol 3-phosphate) by esterifying an acyl-group to the sn-2 position of the glycerol backbone. Next, magnesium-dependent phosphatidate phosphatase catalyzes the conversion of phosphatidic acid into diacylglycerol. Last, the enzyme diacylglycerol O-acyltransferase synthesizes triacylglycerol from diacylglycerol and a fatty acyl-CoA.

Reactions among these elements
1. Dihydroxyacetone phosphate + NADH => Glycerol 3-phosphate + NAD; catalysed by Glycerol-3-phosphate dehydrogenase [NAD(+)], cytoplasmic (Gpd1)
2. Docosadienoyl-CoA + Glycerol 3-phosphate => Coenzyme A + LysoPA(22:2(13Z,16Z)/0:0); catalysed by Glycerol-3-phosphate acyltransferase (Gpam)
3. LysoPA(22:2(13Z,16Z)/0:0) + Dihomo-γ-Linolenoyl-CoA => Coenzyme A + PA(22:2(13Z,16Z)/20:3(8Z,11Z,14Z)); catalysed by 1-Acyl-sn-glycerol-3-phosphate acyltransferase
4. PA(22:2(13Z,16Z)/20:3(8Z,11Z,14Z)) + Water => DG(22:2(13Z,16Z)/20:3(8Z,11Z,14Z)/0:0) + Phosphate; catalysed by Phosphatidate phosphatase
5. DG(22:2(13Z,16Z)/20:3(8Z,11Z,14Z)/0:0) + Eicosatetraenoyl-CoA => TG(22:2(13Z,16Z)/20:3(8Z,11Z,14Z)/20:4(8Z,11Z,14Z,17Z)) + Coenzyme A; catalysed by Diacylglycerol O-acyltransferase

Proteins
Glycerol-3-phosphate dehydrogenase [NAD(+)], cytoplasmic (Gpd1, P13707)

Metabolites
Coenzyme A; DG(22:2(13Z,16Z)/20:3(8Z,11Z,14Z)/0:0); Dihomo-γ-Linolenoyl-CoA; Dihydroxyacetone phosphate; Docosadienoyl-CoA; Eicosatetraenoyl-CoA; Glycerol 3-phosphate; Hydrogen Ion; LysoPA(22:2(13Z,16Z)/0:0); NAD; NADH; PA(22:2(13Z,16Z)/20:3(8Z,11Z,14Z)); Phosphate; TG(22:2(13Z,16Z)/20:3(8Z,11Z,14Z)/20:4(8Z,11Z,14Z,17Z)); Water